Fluorobenzoate degradation in Salmonella enterica subsp enterica serovar Agona str 34 H 09
Subsystem of AGORA2 Salmonella enterica subsp enterica serovar Agona str 34 H 09, a genome-scale metabolic model of Salmonella enterica subsp enterica serovar Agona str 34 H 09, version 2.01. It holds 3 reactions and 1 gene.

1. 3-fluorocyclohexadiene-cis,cis-1,2-diol-1-carboxylate:NAD+oxidoreductase (decarboxylating) (3FCHDCOR)
   3-Fluorocyclohexadiene-cis,cis-1,2-diol-1-carboxylate + NAD+ → 3-Fluorocatechol + CO2 + NADH  (cytosol)
   Genes: WP_001112174.1

2. 4-fluorocyclohexadiene-cis,cis-1,2-diol-1-carboxylate:NAD+oxidoreductase (decarboxylating) (4FCHDCOR)
   4-Fluorocyclohexadiene-cis,cis-1,2-diol-1-carboxylate + NAD+ ⇌ 4-Fluorocatechol + CO2 + NADH  (cytosol)
   Genes: WP_001112174.1

3. 5-Fluorocyclohexadiene-cis,cis-1,2-diol-1-carboxylate:NAD+oxidoreductase (decarboxylating) (5FCHDCOR)
   5-Fluorocyclohexadiene-cis,cis-1,2-diol-1-carboxylate + NAD+ ⇌ 4-Fluorocatechol + CO2 + NADH  (cytosol)
   Genes: WP_001112174.1